A KEGG organism pathway
Organism: Streptomyces sp. S1D4-11 (Prokaryotes > Bacteria > Actinomycetota > Streptomyces)
Projected from a reference pathway through KEGG orthologs, so not all of it need apply to this organism.

[Reactions]
Nitrite => Ammonia. Ammonia + 3 NAD+ + 2 H2O <=> Nitrite + 3 NADH + 3 H+ (R00787, EC 1.7.1.15). Catalysed by nitrite reductase (NADH) large subunit: nirB (HEP87_19180); nitrite reductase (NADH) small subunit: nirD (HEP87_19185).
Ammonia => L-Glutamine. ATP + L-Glutamate + Ammonia <=> ADP + Orthophosphate + L-Glutamine (R00253, EC 6.3.1.2). Catalysed by glutamine synthetase: glnA (HEP87_17050), glnII (HEP87_17110), glnA (HEP87_17360).
L-Glutamate <=> Ammonia. L-Glutamate + NAD+ + H2O <=> 2-Oxoglutarate + Ammonia + NADH + H+ (R00243, EC 1.4.1.2, 1.4.1.3). Catalysed by glutamate dehydrogenase (NAD(P)+): HEP87_44990; glutamate dehydrogenase: HEP87_22465.
L-Glutamate <=> Ammonia. L-Glutamate + NADP+ + H2O <=> 2-Oxoglutarate + Ammonia + NADPH + H+ (R00248, EC 1.4.1.13, 1.4.1.3). Catalysed by glutamate dehydrogenase (NAD(P)+): HEP87_44990; glutamate synthase (NADPH) small chain: HEP87_15740, HEP87_16155.
L-Glutamine => L-Glutamate. 2 L-Glutamate + NADP+ <=> L-Glutamine + 2-Oxoglutarate + NADPH + H+ (R00114, EC 1.4.1.13). Catalysed by glutamate synthase (NADPH) small chain: HEP87_15740, HEP87_16155.
CO2 => HCO3-. HCO3- + H+ <=> CO2 + H2O (R10092, EC 4.2.1.1). Catalysed by carbonic anhydrase: HEP87_16520, HEP87_22975, HEP87_39095, HEP87_49640.

[Other genes on the map]
HEP87_22170: nitrate/nitrite transporter [K02575]

This pathway is Nitrogen metabolism - Streptomyces sp. S1D4-11.
KEGG pathway stsd00910
Class: Metabolism > Energy metabolism
